One subsystem of AGORA2 Cutibacterium acnes HL096PA1, a genome-scale metabolic model of Cutibacterium acnes HL096PA1, version 2.01: 4 reactions and 14 genes.

1. NADH:asparagusate oxidoreductase
   Asparagusate + proton + Nicotinamide adenine dinucleotide - reduced ⇌ 3-Mercapto-2-mercaptomethylpropanoate + Nicotinamide adenine dinucleotide  (cytosol)
   Genes: WP_002520005.1

2. NADPH protein-disulfide oxidoreductase
   Nicotinamide adenine dinucleotide phosphate + Protein dithiol ⇌ proton + Nicotinamide adenine dinucleotide phosphate - reduced + Protein disulfide  (cytosol)
   Genes: PAGK_RS02400 or PAGK_RS03010 or PAGK_RS09300 or PAGK_RS08890 or PAGK_RS03620 or PAGK_RS10345 or PAGK_RS11300 or PAGK_RS10300 or PAGK_RS07060

3. triphosphoribosyl-dephospho-CoA synthase
   ATP + Dephospho-CoA + proton ⇌ Adenine + 2-(5-triphosphoribosyl)-3-dephospho-CoA  (cytosol)
   Genes: PAGK_RS10865 or WP_002514629.1 or PAGK_RS06065

4. Peptide-methionine thioredoxin-disulfide S-oxidoreductase
   Water + Peptide-L-methionine + Oxidized thioredoxin ⇌ Peptide-L-methionine (R)-S-oxide + Reduced thioredoxin  (cytosol)
   Genes: PAGK_RS05715

Subsystem: Others